Degradation of aromatic compounds - Caldibacillus thermoamylovorans
KEGG pathway bthv01220
Organism: Caldibacillus thermoamylovorans (Prokaryotes > Bacteria > Bacilli > Caldibacillus)
Genes are placed on KEGG's reference pathway by orthology. The organism may not use every step.
Class: Pathway map

Reactions
- 2-Hydroxymuconate <=> gamma-Oxalocrotonate (R03966, EC 5.3.2.6). Catalysed by 4-oxalocrotonate tautomerase: CQJ30_18330.
- Acetaldehyde => Acetyl-CoA. Acetaldehyde + CoA + NAD+ <=> Acetyl-CoA + NADH + H+ (R00228, EC 1.2.1.10). Catalysed by acetaldehyde dehydrogenase / alcohol dehydrogenase: CQJ30_12865.
- 2-Hydroxy-5-methyl-cis,cis-muconate <=> 2-Oxo-5-methyl-cis-muconate (R05389, EC 5.3.2.6). Catalysed by 4-oxalocrotonate tautomerase: CQJ30_18330.
- 1-Hydroxymethylnaphthalene => 1-Naphthaldehyde. 1-Hydroxymethylnaphthalene + NAD+ <=> 1-Naphthaldehyde + NADH + H+ (R06917, EC 1.1.1.1). Catalysed by S-(hydroxymethyl)glutathione dehydrogenase / alcohol dehydrogenase: CQJ30_01115; acetaldehyde dehydrogenase / alcohol dehydrogenase: CQJ30_12865; alcohol dehydrogenase, propanol-preferring: CQJ30_07260; alcohol dehydrogenase: CQJ30_12900.
- (2-Naphthyl)methanol => 2-Naphthaldehyde. (2-Naphthyl)methanol + NAD+ <=> 2-Naphthaldehyde + NADH + H+ (R06927, EC 1.1.1.1). Catalysed by S-(hydroxymethyl)glutathione dehydrogenase / alcohol dehydrogenase: CQJ30_01115; acetaldehyde dehydrogenase / alcohol dehydrogenase: CQJ30_12865; alcohol dehydrogenase, propanol-preferring: CQJ30_07260; alcohol dehydrogenase: CQJ30_12900.
